A KEGG organism pathway
Organism: Sulfurospirillum sp. 1612 (Prokaryotes > Bacteria > Campylobacterota > Sulfurospirillum)
The steps and any description are KEGG's general ones. This genome's genes are matched to them by orthology.
Only part of this genome's gene assignments is listed here.

## Reaction sequence 1 (genes listed for only part of it)
1. Acetyl-[acyl-carrier protein] + Malonyl-[acyl-carrier protein] => Acetoacetyl-[acp]. Reaction R04355.
2. Acetoacetyl-[acp] => (3R)-3-Hydroxybutanoyl-[acyl-carrier protein]. (3R)-3-Hydroxybutanoyl-[acyl-carrier protein] + NADP+ <=> Acetoacetyl-[acp] + NADPH + H+ (R04533, EC 1.1.1.100). Catalysed by 3-oxoacyl-[acyl-carrier protein] reductase: fabG (SFB89_09940).
3. (3R)-3-Hydroxybutanoyl-[acyl-carrier protein] => But-2-enoyl-[acyl-carrier protein]. Reaction R04428.
4. But-2-enoyl-[acyl-carrier protein] => Butyryl-[acp]. Butyryl-[acp] + NAD+ <=> But-2-enoyl-[acyl-carrier protein] + NADH + H+ (R04429, EC 1.3.1.9). Catalysed by enoyl-[acyl-carrier protein] reductase I: fabI (SFB89_09675). Alternatively: Butyryl-[acp] + NADP+ <=> But-2-enoyl-[acyl-carrier protein] + NADPH + H+ (R04430, EC 1.3.1.10). Catalysed by enoyl-[acyl-carrier protein] reductase I: fabI.
5. Butyryl-[acp] + Malonyl-[acyl-carrier protein] => 3-Oxohexanoyl-[acp]. Reaction R04952.
6. 3-Oxohexanoyl-[acp] => (3R)-3-Hydroxyhexanoyl-[acyl-carrier protein]. (3R)-3-Hydroxyhexanoyl-[acyl-carrier protein] + NADP+ <=> 3-Oxohexanoyl-[acp] + NADPH + H+ (R04953, EC 1.1.1.100). Catalysed by 3-oxoacyl-[acyl-carrier protein] reductase: fabG.
7. (3R)-3-Hydroxyhexanoyl-[acyl-carrier protein] => trans-Hex-2-enoyl-[acp]. Reaction R04954.
8. trans-Hex-2-enoyl-[acp] => Hexanoyl-[acp]. Hexanoyl-[acp] + NAD+ <=> trans-Hex-2-enoyl-[acp] + NADH + H+ (R04955, EC 1.3.1.9). Catalysed by enoyl-[acyl-carrier protein] reductase I: fabI. Alternatively: Hexanoyl-[acp] + NADP+ <=> trans-Hex-2-enoyl-[acp] + NADPH + H+ (R04956, EC 1.3.1.10). Catalysed by enoyl-[acyl-carrier protein] reductase I: fabI.
9. Hexanoyl-[acp] + Malonyl-[acyl-carrier protein] => 3-Oxooctanoyl-[acp]. Reaction R04957.
10. 3-Oxooctanoyl-[acp] => (3R)-3-Hydroxyoctanoyl-[acyl-carrier protein]. (3R)-3-Hydroxyoctanoyl-[acyl-carrier protein] + NADP+ <=> 3-Oxooctanoyl-[acp] + NADPH + H+ (R04536, EC 1.1.1.100). Catalysed by 3-oxoacyl-[acyl-carrier protein] reductase: fabG.
11. (3R)-3-Hydroxyoctanoyl-[acyl-carrier protein] => trans-Oct-2-enoyl-[acp]. Reaction R04537.
12. trans-Oct-2-enoyl-[acp] => Octanoyl-[acp]. Octanoyl-[acp] + NAD+ <=> trans-Oct-2-enoyl-[acp] + NADH + H+ (R04958, EC 1.3.1.9). Catalysed by enoyl-[acyl-carrier protein] reductase I: fabI. Alternatively: Octanoyl-[acp] + NADP+ <=> trans-Oct-2-enoyl-[acp] + NADPH + H+ (R04959, EC 1.3.1.10). Catalysed by enoyl-[acyl-carrier protein] reductase I: fabI.
13. Octanoyl-[acp] + Malonyl-[acyl-carrier protein] => 3-Oxodecanoyl-[acp]. Reaction R04960.
14. 3-Oxodecanoyl-[acp] => (3R)-3-Hydroxydecanoyl-[acyl-carrier protein]. (3R)-3-Hydroxydecanoyl-[acyl-carrier protein] + NADP+ <=> 3-Oxodecanoyl-[acp] + NADPH (R04534, EC 1.1.1.100). Catalysed by 3-oxoacyl-[acyl-carrier protein] reductase: fabG.
15. (3R)-3-Hydroxydecanoyl-[acyl-carrier protein] => trans-Dec-2-enoyl-[acp]. Reaction R04535.
16. trans-Dec-2-enoyl-[acp] => Decanoyl-[acp]. Decanoyl-[acp] + NAD+ <=> trans-Dec-2-enoyl-[acp] + NADH + H+ (R04961, EC 1.3.1.9). Catalysed by enoyl-[acyl-carrier protein] reductase I: fabI. Alternatively: Decanoyl-[acp] + NADP+ <=> trans-Dec-2-enoyl-[acp] + NADPH + H+ (R04962, EC 1.3.1.10). Catalysed by enoyl-[acyl-carrier protein] reductase I: fabI.
17. Decanoyl-[acp] + Malonyl-[acyl-carrier protein] => 3-Oxododecanoyl-[acp]. Reaction R04963.
18. 3-Oxododecanoyl-[acp] => (3R)-3-Hydroxydodecanoyl-[acyl-carrier protein]. (3R)-3-Hydroxydodecanoyl-[acyl-carrier protein] + NADP+ <=> 3-Oxododecanoyl-[acp] + NADPH + H+ (R04964, EC 1.1.1.100). Catalysed by 3-oxoacyl-[acyl-carrier protein] reductase: fabG.
19. (3R)-3-Hydroxydodecanoyl-[acyl-carrier protein] => trans-Dodec-2-enoyl-[acp]. Reaction R04965.
20. trans-Dodec-2-enoyl-[acp] => Dodecanoyl-[acyl-carrier protein]. Dodecanoyl-[acyl-carrier protein] + NAD+ <=> trans-Dodec-2-enoyl-[acp] + NADH + H+ (R04724, EC 1.3.1.9). Catalysed by enoyl-[acyl-carrier protein] reductase I: fabI. Alternatively: Dodecanoyl-[acyl-carrier protein] + NADP+ <=> trans-Dodec-2-enoyl-[acp] + NADPH + H+ (R04725, EC 1.3.1.10). Catalysed by enoyl-[acyl-carrier protein] reductase I: fabI.
21. Dodecanoyl-[acyl-carrier protein] + Malonyl-[acyl-carrier protein] => 3-Oxotetradecanoyl-[acp]. Reaction R04726.
22. 3-Oxotetradecanoyl-[acp] => (3R)-3-Hydroxytetradecanoyl-[acyl-carrier protein]. (3R)-3-Hydroxytetradecanoyl-[acyl-carrier protein] + NADP+ <=> 3-Oxotetradecanoyl-[acp] + NADPH + H+ (R04566, EC 1.1.1.100). Catalysed by 3-oxoacyl-[acyl-carrier protein] reductase: fabG.
23. (3R)-3-Hydroxytetradecanoyl-[acyl-carrier protein] => trans-Tetradec-2-enoyl-[acp]. Reaction R04568.
24. trans-Tetradec-2-enoyl-[acp] => Tetradecanoyl-[acp]. Tetradecanoyl-[acp] + NAD+ <=> trans-Tetradec-2-enoyl-[acp] + NADH + H+ (R04966, EC 1.3.1.9). Catalysed by enoyl-[acyl-carrier protein] reductase I: fabI. Alternatively: Tetradecanoyl-[acp] + NADP+ <=> trans-Tetradec-2-enoyl-[acp] + NADPH + H+ (R04967, EC 1.3.1.10). Catalysed by enoyl-[acyl-carrier protein] reductase I: fabI.
25. Tetradecanoyl-[acp] + Malonyl-[acyl-carrier protein] => 3-Oxohexadecanoyl-[acp]. Reaction R04968.
26. 3-Oxohexadecanoyl-[acp] => (3R)-3-Hydroxypalmitoyl-[acyl-carrier protein]. (3R)-3-Hydroxypalmitoyl-[acyl-carrier protein] + NADP+ <=> 3-Oxohexadecanoyl-[acp] + NADPH + H+ (R04543, EC 1.1.1.100). Catalysed by 3-oxoacyl-[acyl-carrier protein] reductase: fabG.
27. (3R)-3-Hydroxypalmitoyl-[acyl-carrier protein] => trans-Hexadec-2-enoyl-[acp]. Reaction R04544.
28. trans-Hexadec-2-enoyl-[acp] => Hexadecanoyl-[acp]. Hexadecanoyl-[acp] + NAD+ <=> trans-Hexadec-2-enoyl-[acp] + NADH + H+ (R04969, EC 1.3.1.9). Catalysed by enoyl-[acyl-carrier protein] reductase I: fabI. Alternatively: Hexadecanoyl-[acp] + NADP+ <=> trans-Hexadec-2-enoyl-[acp] + NADPH + H+ (R04970, EC 1.3.1.10). Catalysed by enoyl-[acyl-carrier protein] reductase I: fabI.

## Further reactions
- Acetyl-CoA => Malonyl-CoA. ATP + Acetyl-CoA + HCO3- <=> ADP + Orthophosphate + Malonyl-CoA (R00742, EC 6.4.1.2). Catalysed by acetyl-CoA carboxylase carboxyl transferase subunit beta: accD (SFB89_03655); acetyl-CoA carboxylase biotin carboxyl carrier protein: accB (SFB89_11615).
- 3-Oxostearoyl-[acp] => (3R)-3-Hydroxyoctadecanoyl-[acyl-carrier protein]. 3-Oxostearoyl-[acp] + NADPH + H+ <=> (3R)-3-Hydroxyoctadecanoyl-[acyl-carrier protein] + NADP+ (R07763, EC 1.1.1.100). Catalysed by 3-oxoacyl-[acyl-carrier protein] reductase: fabG.
- (2E)-Octadecenoyl-[acp] => Octadecanoyl-[acyl-carrier protein]. (2E)-Octadecenoyl-[acp] + NADH + H+ <=> Octadecanoyl-[acyl-carrier protein] + NAD+ (R07765, EC 1.3.1.9). Catalysed by enoyl-[acyl-carrier protein] reductase I: fabI.

The pathway described above: Fatty acid metabolism - Sulfurospirillum sp. 1612
KEGG pathway sulu01212
Class: Pathway map

## Modules complete in this genome
- Fatty acid biosynthesis, elongation (M00083)
